beta-alanine biosynthesis II in an organism or community that the file does not name
Subsystem of 382_genome (pavan-kumar-s/community_modelling), a genome-scale metabolic model of an organism or community that the file does not name. It holds 9 reactions and 6 genes.

1. Propanoate:CoA ligase (AMP-forming), EC 6.2.1.17
   ATP + CoA + Propionate => PPi + H+ + AMP + Propionyl-CoA  (cytosol)
   Genes: NODE_1_3657286_3659169 or NODE_1_2889453_2887498

2. Butanoyl-CoA:oxygen 2-oxidoreductase, EC 1.3.8.1
   Crotonyl-CoA + FADH2 => H+ + FAD + Butyryl-CoA  (cytosol)

3. ATP:propanoate adenylyltransferase, EC 6.2.1.17
   ATP + Propionate => PPi + Propionyladenylate  (cytosol)
   Genes: NODE_1_3657286_3659169 or NODE_1_2889453_2887498

4. Propionyladenylate:CoA propionyltransferase, EC 6.2.1.17
   CoA + Propionyladenylate => H+ + AMP + Propionyl-CoA  (cytosol)
   Genes: NODE_1_3657286_3659169 or NODE_1_2889453_2887498

5. 3-hydroxypropanoate:NAD+ oxidoreductase, EC 1.1.1.59
   NAD + Hydracrylic acid <=> H+ + NADH + 3-Oxopropanoate  (cytosol)
   Genes: NODE_1_3632940_3631276

6. 2-Methylpropanoyl-CoA:oxygen 2,3-oxidoreductase, EC 1.3.8.1
   O2 + 2 Isobutyryl-CoA => 2 H2O + 2 Methacrylyl-CoA  (cytosol)

7. 3-Hydroxypropionyl-CoA hydro-lyase, EC 4.2.1.17
   3-Hydroxypropanoyl-CoA <=> H2O + Acrylyl-CoA  (cytosol)
   Genes: NODE_1_2612441_2610255 or NODE_1_1003059_1000918

8. (S)-2-methylbutanoyl-CoA:oxygen 2,3-oxidoreductase, EC 1.3.8.1
   O2 + 2 2-Methylbutyryl-CoA => 2 H2O + 2 Tiglyl-CoA  (cytosol)

9. Hexanoyl-CoA:(acceptor) 2,3-oxidoreductase, EC 1.3.8.8
   H+ + FAD + Hexanoyl-CoA <=> FADH2 + (2E)-Hexenoyl-CoA  (cytosol)
   Genes: NODE_1_3565750_3563309

Genes: NODE_1_3657286_3659169, NODE_1_2889453_2887498, NODE_1_3632940_3631276, NODE_1_2612441_2610255, NODE_1_1003059_1000918, NODE_1_3565750_3563309